Cardiolipin Biosynthesis CL(16:1(9Z)/18:1(9Z)/20:5(5Z,8Z,11Z,14Z,17Z)/20:3(11Z,14Z,17Z)) (SMP0210146)

Organism: Homo sapiens
Category: Metabolic

Description
Cardiolipin (CL) is an important component of the inner mitochondrial membrane where it constitutes about 20% of the total lipid composition. It is essential for the optimal function of numerous enzymes that are involved in mitochondrial energy metabolism (Wikipedia). Cardiolipin biosynthesis occurs mainly in the mitochondria, but there also exists an alternative synthesis route for CDP-diacylglycerol that takes place in the endoplasmic reticulum. This second route may supplement this pathway. All membrane-localized enzymes are coloured dark green in the image. First, dihydroxyacetone phosphate (or glycerone phosphate) from glycolysis is used by the cytosolic enzyme glycerol-3-phosphate dehydrogenase [NAD(+)] to synthesize sn-glycerol 3-phosphate. Second, the mitochondrial outer membrane enzyme glycerol-3-phosphate acyltransferase esterifies an acyl-group to the sn-1 position of sn-glycerol 3-phosphate to form 1-acyl-sn-glycerol 3-phosphate (lysophosphatidic acid or LPA). Third, the enzyme 1-acyl-sn-glycerol-3-phosphate acyltransferase converts LPA into phosphatidic acid (PA or 1,2-diacyl-sn-glycerol 3-phosphate) by esterifying an acyl-group to the sn-2 position of the glycerol backbone. PA is then transferred to the inner mitochondrial membrane to continue cardiolipin synthesis. Fourth, magnesium-dependent phosphatidate cytidylyltransferase catalyzes the conversion of PA into CDP-diacylglycerol. Fifth, CDP-diacylglycerol--glycerol-3-phosphate 3-phosphatidyltransferase synthesizes phosphatidylglycerophosphate (PGP). Sixth, phosphatidylglycerophosphatase and protein-tyrosine phosphatase dephosphorylates PGP to form phosphatidylglycerol (PG). Last, cardiolipin synthase catalyzes the synthesis of cardiolipin by transferring a phosphatidyl group from a second CDP-diacylglycerol to PG. It requires a divalent metal cation cofactor.

References
PMID 16678169, PMID 21173190, PMID 22409430, PMID 16460752, PMID 24549054, PMID 7772607, PMID 14702039, PMID 17974005